Pathway: Biosynthesis of amino acids - Prevotella jejuni
KEGG pathway pje01230
Organism: Prevotella jejuni (Prokaryotes > Bacteria > Bacteroidota > Prevotella)
Projected from a reference pathway through KEGG orthologs, so not all of it need apply to this organism.
Class: Pathway map

This map presents a modular architecture of the biosynthesis pathways of twenty amino acids, which may be viewed as consisting of the core part and its extensions. The core part is the KEGG module for conversion of three-carbon compounds from glyceraldehyde-3P to pyruvate, together with the pathways around serine and glycine. This KEGG module is the most conserved one in the KEGG MODULE database and is found in almost all the completely sequenced genomes. The extensions are the pathways containing the reaction modules RM001, RM033, RM032, and RM002 for biosynthesis of branched-chain amino acids (left) and basic amino acids (bottom), and the pathways for biosynthesis of histidine and aromatic amino acids (top right). It is interesting to note that the so-called essential amino acids that cannot be synthesized in human and other organisms generally appear in these extensions. Furthermore, the bottom extension of basic amino acids appears to be most divergent containing multiple pathways for lysine biosynthesis and multiple gene sets for arginine biosynthesis.

Lysine biosynthesis, DAP aminotransferase pathway, aspartate => lysine (module M00527, complete in this genome)
Step 1: L-Aspartate => 4-Phospho-L-aspartate. ATP + L-Aspartate <=> ADP + 4-Phospho-L-aspartate (R00480, EC 2.7.2.4). Catalysed by aspartate kinase: CRM71_15370; bifunctional aspartokinase / homoserine dehydrogenase 1: CRM71_09660.
Step 2: 4-Phospho-L-aspartate => L-Aspartate 4-semialdehyde. L-Aspartate 4-semialdehyde + Orthophosphate + NADP+ <=> 4-Phospho-L-aspartate + NADPH + H+ (R02291, EC 1.2.1.11). Catalysed by aspartate-semialdehyde dehydrogenase: CRM71_06900.
Step 3: L-Aspartate 4-semialdehyde => (2S,4S)-4-Hydroxy-2,3,4,5-tetrahydrodipicolinate. L-Aspartate 4-semialdehyde + Pyruvate <=> (2S,4S)-4-Hydroxy-2,3,4,5-tetrahydrodipicolinate + H2O (R10147, EC 4.3.3.7). Catalysed by 4-hydroxy-tetrahydrodipicolinate synthase: CRM71_09720.
Step 4: (2S,4S)-4-Hydroxy-2,3,4,5-tetrahydrodipicolinate => 2,3,4,5-Tetrahydrodipicolinate. 2,3,4,5-Tetrahydrodipicolinate + NAD+ + H2O <=> (2S,4S)-4-Hydroxy-2,3,4,5-tetrahydrodipicolinate + NADH + H+ (R04198, EC 1.17.1.8). Catalysed by 4-hydroxy-tetrahydrodipicolinate reductase: dapB (CRM71_00200). Alternatively: 2,3,4,5-Tetrahydrodipicolinate + NADP+ + H2O <=> (2S,4S)-4-Hydroxy-2,3,4,5-tetrahydrodipicolinate + NADPH + H+ (R04199, EC 1.17.1.8). Catalysed by 4-hydroxy-tetrahydrodipicolinate reductase: dapB.
Step 5: 2,3,4,5-Tetrahydrodipicolinate => LL-2,6-Diaminoheptanedioate. LL-2,6-Diaminoheptanedioate + 2-Oxoglutarate <=> 2,3,4,5-Tetrahydrodipicolinate + L-Glutamate + H2O (R07613, EC 2.6.1.83). Catalysed by LL-diaminopimelate aminotransferase: CRM71_01075, CRM71_02880.
Step 6: LL-2,6-Diaminoheptanedioate <=> meso-2,6-Diaminoheptanedioate (R02735, EC 5.1.1.7). Catalysed by diaminopimelate epimerase: CRM71_01080.
Step 7: meso-2,6-Diaminoheptanedioate => L-Lysine. meso-2,6-Diaminoheptanedioate <=> L-Lysine + CO2 (R00451, EC 4.1.1.20). Catalysed by diaminopimelate decarboxylase: lysA (CRM71_15375).

Serine biosynthesis, glycerate-3P => serine (module M00020, complete in this genome)
Step 1: 3-Phospho-D-glycerate <=> 3-Phosphonooxypyruvate. 3-Phospho-D-glycerate + NAD+ <=> 3-Phosphonooxypyruvate + NADH + H+ (R01513, EC 1.1.1.95). Catalysed by D-3-phosphoglycerate dehydrogenase / 2-oxoglutarate reductase: CRM71_10485.
Step 2: 3-Phosphonooxypyruvate <=> O-Phospho-L-serine. O-Phospho-L-serine + 2-Oxoglutarate <=> 3-Phosphonooxypyruvate + L-Glutamate (R04173, EC 2.6.1.52). Catalysed by phosphoserine aminotransferase: CRM71_10480.
Step 3: O-Phospho-L-serine => L-Serine. O-Phospho-L-serine + H2O <=> L-Serine + Orthophosphate (R00582, EC 3.1.3.3). Catalysed by phosphoserine phosphatase: serB (CRM71_04325).

Cysteine biosynthesis, serine => cysteine (module M00021, complete in this genome)
Step 1: L-Serine => O-Acetyl-L-serine. L-Serine + Acetyl-CoA <=> O-Acetyl-L-serine + CoA (R00586, EC 2.3.1.30). Catalysed by serine O-acetyltransferase: CRM71_04800, CRM71_10805.
Step 2: O-Acetyl-L-serine + Hydrogen sulfide => L-Cysteine. O-Acetyl-L-serine + Hydrogen sulfide <=> L-Cysteine + Acetate (R00897, EC 2.5.1.47). Catalysed by cysteine synthase: cysK (CRM71_06445).

Methionine biosynthesis, aspartate => homoserine => methionine (module M00017, partly present)
Step 1: L-Aspartate => 4-Phospho-L-aspartate. Reaction R00480 (CRM71_15370, CRM71_09660), as in step 1 of module M00527.
Step 2: 4-Phospho-L-aspartate => L-Aspartate 4-semialdehyde. Reaction R02291 (CRM71_06900), as in step 2 of module M00527.
Step 3: L-Aspartate 4-semialdehyde => L-Homoserine. L-Homoserine + NAD+ <=> L-Aspartate 4-semialdehyde + NADH + H+ (R01773, EC 1.1.1.3). Catalysed by bifunctional aspartokinase / homoserine dehydrogenase 1: CRM71_09660. Alternatively: L-Homoserine + NADP+ <=> L-Aspartate 4-semialdehyde + NADPH + H+ (R01775, EC 1.1.1.3). Catalysed by bifunctional aspartokinase / homoserine dehydrogenase 1: CRM71_09660.
Step 4: L-Homoserine => O-Succinyl-L-homoserine. Succinyl-CoA + L-Homoserine <=> CoA + O-Succinyl-L-homoserine (R01777, EC 2.3.1.46). Catalysed by homoserine O-succinyltransferase/O-acetyltransferase: CRM71_12045.
Step 5: O-Succinyl-L-homoserine => L-Cystathionine. Reaction R03260. No gene is listed for this step.
Step 6: From the product of step 3: L-Homoserine => O-Phospho-L-homoserine. Reaction R01771. No gene is listed for this step.
Step 7: O-Phospho-L-homoserine => L-Cystathionine. Reaction R13363. No gene is listed for this step.
Step 8: L-Cystathionine => L-Homocysteine. L-Cystathionine + H2O <=> L-Homocysteine + Ammonia + Pyruvate (R01286, EC 4.4.1.13). Catalysed by cysteine-S-conjugate beta-lyase: CRM71_05600.
Step 9: L-Homocysteine => L-Methionine. 5-Methyltetrahydrofolate + L-Homocysteine <=> Tetrahydrofolate + L-Methionine (R00946, EC 2.1.1.13). Catalysed by 5-methyltetrahydrofolate--homocysteine methyltransferase: metH (CRM71_10570).

Shikimate pathway, phosphoenolpyruvate + erythrose-4P => chorismate (module M00022, partly present)
Step 1: Phosphoenolpyruvate + D-Erythrose 4-phosphate => 2-Dehydro-3-deoxy-D-arabino-heptonate 7-phosphate. Reaction R01826. No gene is listed for this step.
Step 2: 2-Dehydro-3-deoxy-D-arabino-heptonate 7-phosphate => 3-Dehydroquinate. 2-Dehydro-3-deoxy-D-arabino-heptonate 7-phosphate <=> 3-Dehydroquinate + Orthophosphate (R03083, EC 4.2.3.4). Catalysed by 3-dehydroquinate synthase: aroB (CRM71_15120).
Step 3: 3-Dehydroquinate => 3-Dehydroshikimate. 3-Dehydroquinate <=> 3-Dehydroshikimate + H2O (R03084, EC 4.2.1.10). Catalysed by 3-dehydroquinate dehydratase II: aroQ (CRM71_07795).
Step 4: 3-Dehydroshikimate => Shikimate. Reaction R02413. No gene is listed for this step.
Step 5: Shikimate => Shikimate 3-phosphate. ATP + Shikimate <=> ADP + Shikimate 3-phosphate (R02412, EC 2.7.1.71). Catalysed by shikimate kinase: CRM71_00570.
Step 6: Shikimate 3-phosphate => 5-O-(1-Carboxyvinyl)-3-phosphoshikimate. Phosphoenolpyruvate + Shikimate 3-phosphate <=> Orthophosphate + 5-O-(1-Carboxyvinyl)-3-phosphoshikimate (R03460, EC 2.5.1.19). Catalysed by 3-phosphoshikimate 1-carboxyvinyltransferase: CRM71_02430.
Step 7: 5-O-(1-Carboxyvinyl)-3-phosphoshikimate => Chorismate. 5-O-(1-Carboxyvinyl)-3-phosphoshikimate <=> Chorismate + Orthophosphate (R01714, EC 4.2.3.5). Catalysed by chorismate synthase: CRM71_03080.

Glycolysis, core module involving three-carbon compounds (module M00002, partly present)
Step 1: Glycerone phosphate <=> D-Glyceraldehyde 3-phosphate. Reaction R01015. No gene is listed for this step.
Step 2: D-Glyceraldehyde 3-phosphate <=> 3-Phospho-D-glyceroyl phosphate. D-Glyceraldehyde 3-phosphate + Orthophosphate + NAD+ <=> 3-Phospho-D-glyceroyl phosphate + NADH + H+ (R01061, EC 1.2.1.12). Catalysed by glyceraldehyde 3-phosphate dehydrogenase (phosphorylating): gap (CRM71_05030).
Step 3: 3-Phospho-D-glyceroyl phosphate <=> 3-Phospho-D-glycerate. ATP + 3-Phospho-D-glycerate <=> ADP + 3-Phospho-D-glyceroyl phosphate (R01512, EC 2.7.2.3). Catalysed by phosphoglycerate kinase: pgk (CRM71_09505).
Step 4: 3-Phospho-D-glycerate <=> 2-Phospho-D-glycerate. 2-Phospho-D-glycerate <=> 3-Phospho-D-glycerate (R01518, EC 5.4.2.11, 5.4.2.12). Catalysed by 2,3-bisphosphoglycerate-independent phosphoglycerate mutase: CRM71_00875; 2,3-bisphosphoglycerate-dependent phosphoglycerate mutase: CRM71_12930.
Step 5: 2-Phospho-D-glycerate <=> Phosphoenolpyruvate. 2-Phospho-D-glycerate <=> Phosphoenolpyruvate + H2O (R00658, EC 4.2.1.11). Catalysed by enolase 1/2/3: CRM71_04125.
Step 6: Phosphoenolpyruvate => Pyruvate. ATP + Pyruvate <=> ADP + Phosphoenolpyruvate (R00200, EC 2.7.1.40). Catalysed by pyruvate kinase: pyk (CRM71_12830).

Pentose phosphate pathway, non-oxidative phase, fructose-6P => ribose-5P (module M00007, partly present)
Step 1: D-Fructose 6-phosphate + D-Glyceraldehyde 3-phosphate <=> D-Erythrose 4-phosphate + D-Xylulose 5-phosphate (R01067, EC 2.2.1.1). Catalysed by transketolase: CRM71_12820.
Step 2: D-Erythrose 4-phosphate + D-Fructose 6-phosphate <=> Sedoheptulose 7-phosphate + D-Glyceraldehyde 3-phosphate. Reaction R08575. No gene is listed for this step.
Step 3: Sedoheptulose 7-phosphate + D-Glyceraldehyde 3-phosphate <=> D-Ribose 5-phosphate + D-Xylulose 5-phosphate (R01641, EC 2.2.1.1). Catalysed by transketolase: CRM71_12820.
Step 4: D-Xylulose 5-phosphate <=> D-Ribulose 5-phosphate. D-Ribulose 5-phosphate <=> D-Xylulose 5-phosphate (R01529, EC 5.1.3.1). Catalysed by ribulose-phosphate 3-epimerase: CRM71_04960.
Step 5: D-Ribulose 5-phosphate <=> D-Ribose 5-phosphate. D-Ribose 5-phosphate <=> D-Ribulose 5-phosphate (R01056, EC 5.3.1.6). Catalysed by ribose 5-phosphate isomerase B: rpiB (CRM71_12825).

Phenylalanine biosynthesis, chorismate => phenylpyruvate => phenylalanine (module M00024, partly present)
Step 1: Chorismate <=> Prephenate (R01715, EC 5.4.99.5). Catalysed by chorismate mutase: CRM71_02885.
Step 2: Prephenate => Phenylpyruvate. Prephenate <=> Phenylpyruvate + H2O + CO2 (R01373, EC 4.2.1.51). Catalysed by prephenate dehydratase: CRM71_02875.
Step 3: Phenylpyruvate => L-Phenylalanine. L-Phenylalanine + 2-Oxoglutarate <=> Phenylpyruvate + L-Glutamate (R00694, EC 2.6.1.1, 2.6.1.9). Catalysed by aspartate aminotransferase: CRM71_02170, CRM71_10510; histidinol-phosphate aminotransferase: hisC (CRM71_10525).

Cysteine biosynthesis, methionine => cysteine (module M00609, partly present)
Step 1: L-Methionine => S-Adenosyl-L-methionine. Orthophosphate + Diphosphate + S-Adenosyl-L-methionine <=> ATP + L-Methionine + H2O (R00177, EC 2.5.1.6). Catalysed by S-adenosylmethionine synthetase: CRM71_07735.
Step 2: S-Adenosyl-L-methionine => S-Adenosyl-L-homocysteine. Reaction R10404. No gene is listed for this step.
Step 3: S-Adenosyl-L-homocysteine => S-Ribosyl-L-homocysteine. S-Adenosyl-L-homocysteine + H2O <=> S-Ribosyl-L-homocysteine + Adenine (R00194, EC 3.2.2.9). Catalysed by adenosylhomocysteine nucleosidase: CRM71_13105.
Step 4: S-Ribosyl-L-homocysteine => L-Homocysteine. S-Ribosyl-L-homocysteine <=> (S)-4,5-Dihydroxypentane-2,3-dione + L-Homocysteine (R01291, EC 4.4.1.21). Catalysed by S-ribosylhomocysteine lyase: CRM71_13110.
Step 5: L-Homocysteine => L-Cystathionine. Reaction R10305. No gene is listed for this step.
Step 6: L-Cystathionine => L-Cysteine. Reaction R01001. No gene is listed for this step.

Formaldehyde assimilation, ribulose monophosphate pathway (module M00345, partly present)
Step 1: D-Ribulose 5-phosphate + Formaldehyde <=> D-arabino-Hex-3-ulose 6-phosphate. Reaction R05338. No gene is listed for this step.
Step 2: D-arabino-Hex-3-ulose 6-phosphate <=> D-Fructose 6-phosphate. Reaction R05339. No gene is listed for this step.
Step 3: D-Fructose 6-phosphate <=> D-Fructose 1,6-bisphosphate. ATP + D-Fructose 6-phosphate <=> ADP + D-Fructose 1,6-bisphosphate (R00756, EC 2.7.1.11). Catalysed by 6-phosphofructokinase 1: pfkA (CRM71_13800).
Step 4: D-Fructose 1,6-bisphosphate <=> D-Glyceraldehyde 3-phosphate. D-Fructose 1,6-bisphosphate <=> Glycerone phosphate + D-Glyceraldehyde 3-phosphate (R01068, EC 4.1.2.13). Catalysed by fructose-bisphosphate aldolase, class II: fba (CRM71_02050).

Further reactions
* 3-Methyl-2-oxobutanoic acid <=> L-Valine. L-Valine + 2-Oxoglutarate <=> 3-Methyl-2-oxobutanoic acid + L-Glutamate (R01214, EC 2.6.1.42). Catalysed by branched-chain amino acid aminotransferase: CRM71_03775.
* (S)-3-Methyl-2-oxopentanoic acid <=> L-Isoleucine. L-Isoleucine + 2-Oxoglutarate <=> (S)-3-Methyl-2-oxopentanoic acid + L-Glutamate (R02199, EC 2.6.1.42). Catalysed by branched-chain amino acid aminotransferase: CRM71_03775.
* L-2-Amino-6-oxoheptanedioate => meso-2,6-Diaminoheptanedioate. meso-2,6-Diaminoheptanedioate + NADP+ + H2O <=> L-2-Amino-6-oxoheptanedioate + Ammonia + NADPH + H+ (R02755, EC 1.4.1.16). Catalysed by diaminopimelate dehydrogenase: CRM71_06410.
* Chorismate => Anthranilate. Chorismate + Ammonia <=> Anthranilate + Pyruvate + H2O (R00985, EC 4.1.3.27). Catalysed by anthranilate synthase component II: CRM71_04970.
* Chorismate => Anthranilate. Chorismate + L-Glutamine <=> Anthranilate + Pyruvate + L-Glutamate (R00986, EC 4.1.3.27). Catalysed by anthranilate synthase component II: CRM71_04970.
* N-(5-Phospho-D-ribosyl)anthranilate <=> 1-(2-Carboxyphenylamino)-1-deoxy-D-ribulose 5-phosphate (R03509, EC 5.3.1.24). Catalysed by phosphoribosylanthranilate isomerase: CRM71_04965.
* Indoleglycerol phosphate => L-Tryptophan. L-Serine + Indoleglycerol phosphate <=> L-Tryptophan + D-Glyceraldehyde 3-phosphate + H2O (R02722, EC 4.2.1.20). Catalysed by tryptophan synthase beta chain: CRM71_09950.
* 3-(4-Hydroxyphenyl)pyruvate => L-Tyrosine. L-Tyrosine + 2-Oxoglutarate <=> 3-(4-Hydroxyphenyl)pyruvate + L-Glutamate (R00734, EC 2.6.1.1, 2.6.1.9). Catalysed by aspartate aminotransferase: CRM71_02170, CRM71_10510; histidinol-phosphate aminotransferase: hisC.
* L-Arogenate => L-Phenylalanine. L-Arogenate <=> L-Phenylalanine + H2O + CO2 (R00691, EC 4.2.1.51). Catalysed by prephenate dehydratase: CRM71_02875.
* D-Ribose 5-phosphate => 5-Phospho-alpha-D-ribose 1-diphosphate. ATP + D-Ribose 5-phosphate <=> AMP + 5-Phospho-alpha-D-ribose 1-diphosphate (R01049, EC 2.7.6.1). Catalysed by ribose-phosphate pyrophosphokinase: CRM71_09625.
* 3-(Imidazol-4-yl)-2-oxopropyl phosphate => L-Histidinol phosphate. L-Histidinol phosphate + 2-Oxoglutarate <=> 3-(Imidazol-4-yl)-2-oxopropyl phosphate + L-Glutamate (R03243, EC 2.6.1.9). Catalysed by histidinol-phosphate aminotransferase: hisC.
* Pyruvate => Oxaloacetate. ATP + Pyruvate + HCO3- <=> ADP + Orthophosphate + Oxaloacetate (R00344, EC 6.4.1.1). Catalysed by pyruvate carboxylase subunit B: CRM71_11340.
* L-Aspartate <=> Oxaloacetate. L-Aspartate + 2-Oxoglutarate <=> Oxaloacetate + L-Glutamate (R00355, EC 2.6.1.1). Catalysed by aspartate aminotransferase: CRM71_02170, CRM71_10510.
* L-Aspartate => L-Asparagine. ATP + L-Aspartate + Ammonia <=> AMP + Diphosphate + L-Asparagine (R00483, EC 6.3.1.1). Catalysed by aspartate--ammonia ligase: CRM71_05550.
* L-Glutamate => L-Glutamine. ATP + L-Glutamate + Ammonia <=> ADP + Orthophosphate + L-Glutamine (R00253, EC 6.3.1.2). Catalysed by glutamine synthetase: CRM71_01030, CRM71_02905.
* L-Glutamine => L-Glutamate. 2 L-Glutamate + NADP+ <=> L-Glutamine + 2-Oxoglutarate + NADPH + H+ (R00114, EC 1.4.1.13). Catalysed by glutamate synthase (NADPH) small chain: gltA (CRM71_09515).
* Glycine <=> L-Serine. 5,10-Methylenetetrahydrofolate + Glycine + H2O <=> Tetrahydrofolate + L-Serine (R00945, EC 2.1.2.1). Catalysed by glycine hydroxymethyltransferase: glyA (CRM71_04240).
* L-Serine => Pyruvate. L-Serine <=> Pyruvate + Ammonia (R00220, EC 4.3.1.17). Catalysed by L-serine dehydratase: CRM71_03970.
* O-Phospho-L-serine => L-Cysteine. O-Phospho-L-serine + Hydrogen sulfide <=> L-Cysteine + Orthophosphate (R07274, EC 2.5.1.47). Catalysed by cysteine synthase: cysK.
* L-Leucine <=> 4-Methyl-2-oxopentanoate. L-Leucine + 2-Oxoglutarate <=> 4-Methyl-2-oxopentanoate + L-Glutamate (R01090, EC 2.6.1.42). Catalysed by branched-chain amino acid aminotransferase: CRM71_03775.

Modules complete in this genome
* Lysine biosynthesis, DAP dehydrogenase pathway, aspartate => lysine (M00526)
* Lysine biosynthesis, DAP aminotransferase pathway, aspartate => lysine (M00527)
* Serine biosynthesis, glycerate-3P => serine (M00020)
* Cysteine biosynthesis, serine => cysteine (M00021)
* PRPP biosynthesis, ribose-5P => PRPP (M00005)
